tetrahydrofolate biosynthesis II in an organism or community that the file does not name
Subsystem of GCA_002222615.2 (dienerlab/2026_strain_course), a genome-scale metabolic model of an organism or community that the file does not name. It holds 4 reactions and 2 genes.

- ATP + L-Glutamate + 10-Formyltetrahydrofolate → H+ + ADP + Phosphate + 10-Formyl-THF-L-glutamate in the cytosol. 10-Formyltetrahydrofolate:L-glutamate ligase (ADP-forming) (EC 6.3.2.12), encoded by CP022412_2_2927. MetaNetX MNXR107108.
- ABEE + 6-hydroxymethyl dihydropterin → H2O + Dihydropteroate in the cytosol. 2-amino-4-hydroxy-6-hydroxymethyl-7,8-dihydropteridine:4-aminobenzoate 2-amino-4-hydroxydihydropteridine-6-methenyltransferase (EC 2.5.1.15), encoded by CP022412_2_1028. MetaNetX MNXR107926.
- ATP + L-Glutamate + Dihydropteroate → H+ + ADP + Phosphate + Dihydrofolate in the cytosol. 7,8-dihydropteroate:L-glutamate ligase (ADP-forming) (EC 6.3.2.12), encoded by CP022412_2_2927. MetaNetX MNXR97403.
- ABEE + 2-Amino-4-hydroxy-6-hydroxymethyl-7-8-dihydropteridinediphosphate → H+ + PPi + Dihydropteroate in the cytosol. 2-amino-4-hydroxy-6-hydroxymethyl-7,8-dihydropteridine-diphosphate:4-aminobenzoate 2-amino-4-hydroxydihydropteridine-6-methenyltransferase (EC 2.5.1.15), encoded by CP022412_2_1028. MetaNetX MNXR97439.

Genes: CP022412_2_2927, CP022412_2_1028